One subsystem of AGORA2 Escherichia coli 2872000, a genome-scale metabolic model of Escherichia coli 2872000, version 2.01: 4 reactions and 6 genes.

reaction | equation | compartment | EC | gene rule | PMID
Adenine Phosphoribosyltransferase | Adenine + 5-Phospho-alpha-D-ribose 1-diphosphate -> AMP + Diphosphate | cytosol | 2.4.2.7, 2.4.2.8 | EC2872000_RS02575 or WP_000127356.1 | -
Guanine Phosphoribosyltransferase | Guanine + 5-Phospho-alpha-D-ribose 1-diphosphate -> GMP + Diphosphate | cytosol | 2.4.2.22, 2.4.2.7, 2.4.2.8 | EC2872000_RS00585 or EC2872000_RS01595 | -
Hypoxanthine Phosphoribosyltransferase (Hypoxanthine) | Hypoxanthine + 5-Phospho-alpha-D-ribose 1-diphosphate -> IMP + Diphosphate | cytosol | 2.4.2.8 | EC2872000_RS00585 | -
uracil phosphoribosyltransferase | 5-Phospho-alpha-D-ribose 1-diphosphate + uracil -> Diphosphate + UMP | cytosol | 2.4.2.9 | (WP_001295473.1 or EC2872000_RS14650) and unknown gene | -

Genes: EC2872000_RS02575, WP_000127356.1, EC2872000_RS00585, EC2872000_RS01595, WP_001295473.1, EC2872000_RS14650

Subsystem: Nucleotide salvage pathway